Lactobacillus helveticus strain D75 (Tjmoutinho/Lactobacillus): Starch and sucrose metabolism
Organism: Lactobacillus helveticus
7 reactions and 5 genes.
The model file names no subsystems; reactions are grouped by the subsystem or pathway that their identifiers have in BiGG, VMH, KEGG or MetaCyc, so a group may be only a fragment of its pathway.

reaction | equation | compartment | EC | gene rule | PMID
rxn00022_c: maltose glucohydrolase | H2O + Maltose → 2 D-Glucose | cytosol | 3.2.1.20 | 1587__SBML_DOT2SBML_DOT__peg_._1721 | -
rxn00606_c: alpha,alpha-Trehalose-6-phosphate phosphoglucohydrolase | H2O + Trehalose 6-phosphate ⇌ D-Glucose + D-glucose-6-phosphate | cytosol | 3.2.1.122, 3.2.1.93 | 1587__SBML_DOT2SBML_DOT__peg_._2802 | -
rxn00020_c: cellobiose glucohydrolase | H2O + CELB → 2 beta-D-Glucose | cytosol | 3.2.1.21 | 1587__SBML_DOT2SBML_DOT__peg_._3000 | -
rxn00222_c: cellobiose glucohydrolase | H2O + CELB → 2 D-Glucose | cytosol | 3.2.1.21, 3.2.1.74 | 1587__SBML_DOT2SBML_DOT__peg_._3000 | -
rxn00577_c: sucrose:phosphate alpha-D-glucosyltransferase | Phosphate + Sucrose → D-Fructose + Glucose-1-phosphate | cytosol | 2.4.1.7 | - | -
rxn00695_c: ATP:alpha-D-glucose-1-phosphate adenylyltransferase | ATP + Glucose-1-phosphate ⇌ PPi + ADPglucose | cytosol | 2.7.7.27 | 1587__SBML_DOT2SBML_DOT__peg_._598 | -
rxn01215_c: 3-phospho-D-glyceroyl-phosphate:alpha-D-glucose-1-phosphate 6-phosphotransferase | H+ + Glucose-1-phosphate + 1,3-Bisphospho-D-glycerate ⇌ 3-Phosphoglycerate + alpha-D-glucose-1,6-biphosphate | cytosol | 2.7.1.106 | 1587__SBML_DOT2SBML_DOT__peg_._2905 | -